Transport reactions in Homo sapiens (part 13 of 13)
Subsystem of ecModel_batch (SysBioChalmers/EnzymeConstrained_humanModels), a genome-scale metabolic model of Homo sapiens. It holds 2988 reactions and 317 genes.

2785. Transport of Sphingomyelin (D18:0/24:1), Active Transport (No2)
   9.4162e-05 prot_P33527 [extracellular] + pmet_SPHMYLN180241_hs_ATPt [cytosol] -> ADP [cytosol] + H+ [cytosol] + Pi [cytosol] + Sm (D18:0/24:1), Sphingomyelin [extracellular]
   Genes: ABCC1

2786. Transport of Sphingomyelin (D18:1/14:0), Vescicular Transport, EC 3.6.3.1
   Sm (D18:1/14:0), Sphingomyelin [extracellular] -> Sm (D18:1/14:0), Sphingomyelin [cytosol]

2787. Transport of Sphingomyelin (D18:1/14:0), Active Transport (arm)
   ATP + H2O + Sm (D18:1/14:0), Sphingomyelin -> pmet_SPHMYLN18114_hs_ATPt  (cytosol)
   Genes: ABCB1 or ABCC1

2788. Transport of Sphingomyelin (D18:1/14:0), Active Transport (No1)
   9.4162e-05 prot_P08183 [extracellular] + pmet_SPHMYLN18114_hs_ATPt [cytosol] -> ADP [cytosol] + H+ [cytosol] + Pi [cytosol] + Sm (D18:1/14:0), Sphingomyelin [extracellular]
   Genes: ABCB1

2789. Transport of Sphingomyelin (D18:1/14:0), Active Transport (No2)
   9.4162e-05 prot_P33527 [extracellular] + pmet_SPHMYLN18114_hs_ATPt [cytosol] -> ADP [cytosol] + H+ [cytosol] + Pi [cytosol] + Sm (D18:1/14:0), Sphingomyelin [extracellular]
   Genes: ABCC1

2790. Transport of Sphingomyelin (D18:1/15:0), Vescicular Transport, EC 3.6.3.1
   Sm (D18:1/15:0), Sphingomyelin [extracellular] -> Sm (D18:1/15:0), Sphingomyelin [cytosol]

2791. Transport of Sphingomyelin (D18:1/15:0), Active Transport (arm)
   ATP + H2O + Sm (D18:1/15:0), Sphingomyelin -> pmet_SPHMYLN18115_hs_ATPt  (cytosol)
   Genes: ABCB1 or ABCC1

2792. Transport of Sphingomyelin (D18:1/15:0), Active Transport (No1)
   9.4162e-05 prot_P08183 [extracellular] + pmet_SPHMYLN18115_hs_ATPt [cytosol] -> ADP [cytosol] + H+ [cytosol] + Pi [cytosol] + Sm (D18:1/15:0), Sphingomyelin [extracellular]
   Genes: ABCB1

2793. Transport of Sphingomyelin (D18:1/15:0), Active Transport (No2)
   9.4162e-05 prot_P33527 [extracellular] + pmet_SPHMYLN18115_hs_ATPt [cytosol] -> ADP [cytosol] + H+ [cytosol] + Pi [cytosol] + Sm (D18:1/15:0), Sphingomyelin [extracellular]
   Genes: ABCC1

2794. Transport of Sphingomyelin (D18:1/16:0), Vescicular Transport, EC 3.6.3.1
   Sm (D18:1/16:0), Sphingomyelin [extracellular] -> Sm (D18:1/16:0), Sphingomyelin [cytosol]

2795. Transport of Sphingomyelin (D18:1/16:0), Active Transport (arm)
   ATP + H2O + Sm (D18:1/16:0), Sphingomyelin -> pmet_SPHMYLN18116_hs_ATPt  (cytosol)
   Genes: ABCB1 or ABCC1

2796. Transport of Sphingomyelin (D18:1/16:0), Active Transport (No1)
   9.4162e-05 prot_P08183 [extracellular] + pmet_SPHMYLN18116_hs_ATPt [cytosol] -> ADP [cytosol] + H+ [cytosol] + Pi [cytosol] + Sm (D18:1/16:0), Sphingomyelin [extracellular]
   Genes: ABCB1

2797. Transport of Sphingomyelin (D18:1/16:0), Active Transport (No2)
   9.4162e-05 prot_P33527 [extracellular] + pmet_SPHMYLN18116_hs_ATPt [cytosol] -> ADP [cytosol] + H+ [cytosol] + Pi [cytosol] + Sm (D18:1/16:0), Sphingomyelin [extracellular]
   Genes: ABCC1

2798. Transport of Sphingomyelin (D18:1/16:1), Vescicular Transport, EC 3.6.3.1
   Sm (D18:1/16:1), Sphingomyelin [extracellular] -> Sm (D18:1/16:1), Sphingomyelin [cytosol]

2799. Transport of Sphingomyelin (D18:1/16:1), Active Transport (arm)
   ATP + H2O + Sm (D18:1/16:1), Sphingomyelin -> pmet_SPHMYLN181161_hs_ATPt  (cytosol)
   Genes: ABCB1 or ABCC1

2800. Transport of Sphingomyelin (D18:1/16:1), Active Transport (No1)
   9.4162e-05 prot_P08183 [extracellular] + pmet_SPHMYLN181161_hs_ATPt [cytosol] -> ADP [cytosol] + H+ [cytosol] + Pi [cytosol] + Sm (D18:1/16:1), Sphingomyelin [extracellular]
   Genes: ABCB1

2801. Transport of Sphingomyelin (D18:1/16:1), Active Transport (No2)
   9.4162e-05 prot_P33527 [extracellular] + pmet_SPHMYLN181161_hs_ATPt [cytosol] -> ADP [cytosol] + H+ [cytosol] + Pi [cytosol] + Sm (D18:1/16:1), Sphingomyelin [extracellular]
   Genes: ABCC1

2802. Transport of Sphingomyelin (D18:1/17:0), Vescicular, EC 3.6.3.1
   Sm (D18:1/17:0), Sphingomyelin [extracellular] -> Sm (D18:1/17:0), Sphingomyelin [cytosol]

2803. Transport of Sphingomyelin (D18:1/17:0), Active (arm)
   ATP + H2O + Sm (D18:1/17:0), Sphingomyelin -> pmet_SPHMYLN18117_hs_ATPt  (cytosol)
   Genes: ABCB1 or ABCC1

2804. Transport of Sphingomyelin (D18:1/17:0), Active (No1)
   9.4162e-05 prot_P08183 [extracellular] + pmet_SPHMYLN18117_hs_ATPt [cytosol] -> ADP [cytosol] + H+ [cytosol] + Pi [cytosol] + Sm (D18:1/17:0), Sphingomyelin [extracellular]
   Genes: ABCB1

2805. Transport of Sphingomyelin (D18:1/17:0), Active (No2)
   9.4162e-05 prot_P33527 [extracellular] + pmet_SPHMYLN18117_hs_ATPt [cytosol] -> ADP [cytosol] + H+ [cytosol] + Pi [cytosol] + Sm (D18:1/17:0), Sphingomyelin [extracellular]
   Genes: ABCC1

2806. Transport of Sphingomyelin (D18:1/18:0), Vescicular
   Sm (D18:1/18:0), Sphingomyelin [extracellular] -> Sm (D18:1/18:0), Sphingomyelin [cytosol]

2807. Transport of Sphingomyelin (D18:1/18:0), Active (arm)
   ATP + H2O + Sm (D18:1/18:0), Sphingomyelin -> pmet_SPHMYLN18118_hs_ATPt  (cytosol)
   Genes: ABCB1 or ABCC1

2808. Transport of Sphingomyelin (D18:1/18:0), Active (No1)
   9.4162e-05 prot_P08183 [extracellular] + pmet_SPHMYLN18118_hs_ATPt [cytosol] -> ADP [cytosol] + H+ [cytosol] + Pi [cytosol] + Sm (D18:1/18:0), Sphingomyelin [extracellular]
   Genes: ABCB1

2809. Transport of Sphingomyelin (D18:1/18:0), Active (No2)
   9.4162e-05 prot_P33527 [extracellular] + pmet_SPHMYLN18118_hs_ATPt [cytosol] -> ADP [cytosol] + H+ [cytosol] + Pi [cytosol] + Sm (D18:1/18:0), Sphingomyelin [extracellular]
   Genes: ABCC1

2810. Transport of Sphingomyelin (D18:1/18:1), Vescicular
   Sm (D18:1/18:1), Sphingomyelin [extracellular] -> Sm (D18:1/18:1), Sphingomyelin [cytosol]

2811. Transport of Sphingomyelin (D18:1/18:1), Active (arm)
   ATP + H2O + Sm (D18:1/18:1), Sphingomyelin -> pmet_SPHMYLN181181_hs_ATPt  (cytosol)
   Genes: ABCB1 or ABCC1

2812. Transport of Sphingomyelin (D18:1/18:1), Active (No1)
   9.4162e-05 prot_P08183 [extracellular] + pmet_SPHMYLN181181_hs_ATPt [cytosol] -> ADP [cytosol] + H+ [cytosol] + Pi [cytosol] + Sm (D18:1/18:1), Sphingomyelin [extracellular]
   Genes: ABCB1

2813. Transport of Sphingomyelin (D18:1/18:1), Active (No2)
   9.4162e-05 prot_P33527 [extracellular] + pmet_SPHMYLN181181_hs_ATPt [cytosol] -> ADP [cytosol] + H+ [cytosol] + Pi [cytosol] + Sm (D18:1/18:1), Sphingomyelin [extracellular]
   Genes: ABCC1

2814. Transport of Sphingomyelin (D18:1/20:0), Vescicular
   Sm (D18:1/20:0), Sphingomyelin [extracellular] -> Sm (D18:1/20:0), Sphingomyelin [cytosol]

2815. Transport of Sphingomyelin (D18:1/20:0), Active (arm)
   ATP + H2O + Sm (D18:1/20:0), Sphingomyelin -> pmet_SPHMYLN18120_hs_ATPt  (cytosol)
   Genes: ABCB1 or ABCC1

2816. Transport of Sphingomyelin (D18:1/20:0), Active (No1)
   9.4162e-05 prot_P08183 [extracellular] + pmet_SPHMYLN18120_hs_ATPt [cytosol] -> ADP [cytosol] + H+ [cytosol] + Pi [cytosol] + Sm (D18:1/20:0), Sphingomyelin [extracellular]
   Genes: ABCB1

2817. Transport of Sphingomyelin (D18:1/20:0), Active (No2)
   9.4162e-05 prot_P33527 [extracellular] + pmet_SPHMYLN18120_hs_ATPt [cytosol] -> ADP [cytosol] + H+ [cytosol] + Pi [cytosol] + Sm (D18:1/20:0), Sphingomyelin [extracellular]
   Genes: ABCC1

2818. Transport of Sphingomyelin (D18:1/20:1), Vescicular
   Sm (D18:1/20:1), Sphingomyelin [extracellular] -> Sm (D18:1/20:1), Sphingomyelin [cytosol]

2819. Transport of Sphingomyelin (D18:1/20:1), Active (arm)
   ATP + H2O + Sm (D18:1/20:1), Sphingomyelin -> pmet_SPHMYLN181201_hs_ATPt  (cytosol)
   Genes: ABCB1 or ABCC1

2820. Transport of Sphingomyelin (D18:1/20:1), Active (No1)
   9.4162e-05 prot_P08183 [extracellular] + pmet_SPHMYLN181201_hs_ATPt [cytosol] -> ADP [cytosol] + H+ [cytosol] + Pi [cytosol] + Sm (D18:1/20:1), Sphingomyelin [extracellular]
   Genes: ABCB1

2821. Transport of Sphingomyelin (D18:1/20:1), Active (No2)
   9.4162e-05 prot_P33527 [extracellular] + pmet_SPHMYLN181201_hs_ATPt [cytosol] -> ADP [cytosol] + H+ [cytosol] + Pi [cytosol] + Sm (D18:1/20:1), Sphingomyelin [extracellular]
   Genes: ABCC1

2822. Transport of Sphingomyelin (D18:1/21:0), Vescicular
   Sm (D18:1/21:0), Sphingomyelin [extracellular] -> Sm (D18:1/21:0), Sphingomyelin [cytosol]

2823. Transport of Sphingomyelin (D18:1/21:0), Active (arm)
   ATP + H2O + Sm (D18:1/21:0), Sphingomyelin -> pmet_SPHMYLN18121_hs_ATPt  (cytosol)
   Genes: ABCB1 or ABCC1

2824. Transport of Sphingomyelin (D18:1/21:0), Active (No1)
   9.4162e-05 prot_P08183 [extracellular] + pmet_SPHMYLN18121_hs_ATPt [cytosol] -> ADP [cytosol] + H+ [cytosol] + Pi [cytosol] + Sm (D18:1/21:0), Sphingomyelin [extracellular]
   Genes: ABCB1

2825. Transport of Sphingomyelin (D18:1/21:0), Active (No2)
   9.4162e-05 prot_P33527 [extracellular] + pmet_SPHMYLN18121_hs_ATPt [cytosol] -> ADP [cytosol] + H+ [cytosol] + Pi [cytosol] + Sm (D18:1/21:0), Sphingomyelin [extracellular]
   Genes: ABCC1

2826. Transport of Sphingomyelin (D18:1/22:0), Vescicular Transport
   Sm (D18:1/22:0), Sphingomyelin [extracellular] -> Sm (D18:1/22:0), Sphingomyelin [cytosol]

2827. Transport of Sphingomyelin (D18:1/22:0), Active Transport (arm)
   ATP + H2O + Sm (D18:1/22:0), Sphingomyelin -> pmet_SPHMYLN18122_hs_ATPt  (cytosol)
   Genes: ABCB1 or ABCC1

2828. Transport of Sphingomyelin (D18:1/22:0), Active Transport (No1)
   9.4162e-05 prot_P08183 [extracellular] + pmet_SPHMYLN18122_hs_ATPt [cytosol] -> ADP [cytosol] + H+ [cytosol] + Pi [cytosol] + Sm (D18:1/22:0), Sphingomyelin [extracellular]
   Genes: ABCB1

2829. Transport of Sphingomyelin (D18:1/22:0), Active Transport (No2)
   9.4162e-05 prot_P33527 [extracellular] + pmet_SPHMYLN18122_hs_ATPt [cytosol] -> ADP [cytosol] + H+ [cytosol] + Pi [cytosol] + Sm (D18:1/22:0), Sphingomyelin [extracellular]
   Genes: ABCC1

2830. Transport of Sphingomyelin (D18:1/22:1), Vescicular
   Sm (D18:1/22:1), Sphingomyelin [extracellular] -> Sm (D18:1/22:1), Sphingomyelin [cytosol]

2831. Transport of Sphingomyelin (D18:1/22:1), Active (arm)
   ATP + H2O + Sm (D18:1/22:1), Sphingomyelin -> pmet_SPHMYLN181221_hs_ATPt  (cytosol)
   Genes: ABCB1 or ABCC1

2832. Transport of Sphingomyelin (D18:1/22:1), Active (No1)
   9.4162e-05 prot_P08183 [extracellular] + pmet_SPHMYLN181221_hs_ATPt [cytosol] -> ADP [cytosol] + H+ [cytosol] + Pi [cytosol] + Sm (D18:1/22:1), Sphingomyelin [extracellular]
   Genes: ABCB1

2833. Transport of Sphingomyelin (D18:1/22:1), Active (No2)
   9.4162e-05 prot_P33527 [extracellular] + pmet_SPHMYLN181221_hs_ATPt [cytosol] -> ADP [cytosol] + H+ [cytosol] + Pi [cytosol] + Sm (D18:1/22:1), Sphingomyelin [extracellular]
   Genes: ABCC1

2834. Transport of Sphingomyelin (D18:1/23:0), Vescicular
   Sm (D18:1/23:0), Sphingomyelin [extracellular] -> Sm (D18:1/23:0), Sphingomyelin [cytosol]

2835. Transport of Sphingomyelin (D18:1/23:0), Active (arm)
   ATP + H2O + Sm (D18:1/23:0), Sphingomyelin -> pmet_SPHMYLN18123_hs_ATPt  (cytosol)
   Genes: ABCB1 or ABCC1

2836. Transport of Sphingomyelin (D18:1/23:0), Active (No1)
   9.4162e-05 prot_P08183 [extracellular] + pmet_SPHMYLN18123_hs_ATPt [cytosol] -> ADP [cytosol] + H+ [cytosol] + Pi [cytosol] + Sm (D18:1/23:0), Sphingomyelin [extracellular]
   Genes: ABCB1

2837. Transport of Sphingomyelin (D18:1/23:0), Active (No2)
   9.4162e-05 prot_P33527 [extracellular] + pmet_SPHMYLN18123_hs_ATPt [cytosol] -> ADP [cytosol] + H+ [cytosol] + Pi [cytosol] + Sm (D18:1/23:0), Sphingomyelin [extracellular]
   Genes: ABCC1

2838. Transport of Sphingomyelin (D18:0/24:0), Vescicular Transport
   Sm (D18:0/24:0), Sphingomyelin [extracellular] -> Sm (D18:0/24:0), Sphingomyelin [cytosol]

2839. Transport of Sphingomyelin (D18:0/24:0), Active Transport (arm)
   ATP + H2O + Sm (D18:0/24:0), Sphingomyelin -> pmet_SPHMYLN1824_hs_ATPt  (cytosol)
   Genes: ABCB1 or ABCC1

2840. Transport of Sphingomyelin (D18:0/24:0), Active Transport (No1)
   9.4162e-05 prot_P08183 [extracellular] + pmet_SPHMYLN1824_hs_ATPt [cytosol] -> ADP [cytosol] + H+ [cytosol] + Pi [cytosol] + Sm (D18:0/24:0), Sphingomyelin [extracellular]
   Genes: ABCB1

2841. Transport of Sphingomyelin (D18:0/24:0), Active Transport (No2)
   9.4162e-05 prot_P33527 [extracellular] + pmet_SPHMYLN1824_hs_ATPt [cytosol] -> ADP [cytosol] + H+ [cytosol] + Pi [cytosol] + Sm (D18:0/24:0), Sphingomyelin [extracellular]
   Genes: ABCC1

2842. Transport of Sphingomyelin (D18:0/25:0), Vescicular Transport
   Sm (D18:0/25:0), Sphingomyelin [extracellular] -> Sm (D18:0/25:0), Sphingomyelin [cytosol]

2843. Transport of Sphingomyelin (D18:0/25:0), Active Transport (arm)
   ATP + H2O + Sm (D18:0/25:0), Sphingomyelin -> pmet_SPHMYLN1825_hs_ATPt  (cytosol)
   Genes: ABCB1 or ABCC1

2844. Transport of Sphingomyelin (D18:0/25:0), Active Transport (No1)
   9.4162e-05 prot_P08183 [extracellular] + pmet_SPHMYLN1825_hs_ATPt [cytosol] -> ADP [cytosol] + H+ [cytosol] + Pi [cytosol] + Sm (D18:0/25:0), Sphingomyelin [extracellular]
   Genes: ABCB1

2845. Transport of Sphingomyelin (D18:0/25:0), Active Transport (No2)
   9.4162e-05 prot_P33527 [extracellular] + pmet_SPHMYLN1825_hs_ATPt [cytosol] -> ADP [cytosol] + H+ [cytosol] + Pi [cytosol] + Sm (D18:0/25:0), Sphingomyelin [extracellular]
   Genes: ABCC1

2846. 2-Hydroxyphenylacetate Proton Symport, Cytosol, EC 3.6.3.44
   2-hydroxyphenylacetate [cytosol] + H+ [cytosol] -> H+ [extracellular] + 2-hydroxyphenylacetate [extracellular]
   Genes: SLC16A1

2847. 2-Hydroxyphenylacetate Proton Symport, Cytosol (reversible), EC 3.6.3.44
   H+ [extracellular] + 2-hydroxyphenylacetate [extracellular] -> 2-hydroxyphenylacetate [cytosol] + H+ [cytosol]
   Genes: SLC16A1

2848. N (8)-Acetylspermidinium Transport, Cytosol
   N8-acetylspermidine [cytosol] -> N8-acetylspermidine [extracellular]
   Genes: SLC22A1

2849. N (8)-Acetylspermidinium Transport, Cytosol (reversible)
   N8-acetylspermidine [extracellular] -> N8-acetylspermidine [cytosol]
   Genes: SLC22A1

2850. Transport by Ent1/Ent2 into Extracellular Space
   quinonoid dihydrobiopterin [extracellular] -> quinonoid dihydrobiopterin [cytosol]
   Genes: SLC29A1

2851. Transport by Ent1/Ent2 into Extracellular Space (reversible)
   quinonoid dihydrobiopterin [cytosol] -> quinonoid dihydrobiopterin [extracellular]
   Genes: SLC29A1

2852. Tyraminium Transport, Cytosol, EC 3.6.3.44
   tyramine [cytosol] -> tyramine [extracellular]
   Genes: SLC22A1

2853. Tyraminium Transport, Cytosol (reversible), EC 3.6.3.44
   tyramine [extracellular] -> tyramine [cytosol]
   Genes: SLC22A1

2854. Facilitated Diffusion Through Uniport Octs Transporters into Extracellular Space
   1,3-diaminopropane [cytosol] -> 1,3-diaminopropane [extracellular]
   Genes: SLC22A1

2855. Facilitated Diffusion Through Uniport Octs Transporters into Extracellular Space (reversible)
   1,3-diaminopropane [extracellular] -> 1,3-diaminopropane [cytosol]
   Genes: SLC22A1

2856. Assumed Passive Diffusion into Extracellular Space
   aminoacetone [extracellular] -> aminoacetone [cytosol]

2857. Assumed Passive Diffusion into Extracellular Space (reversible)
   aminoacetone [cytosol] -> aminoacetone [extracellular]

2858. Transport of Cocaine
   cocaine [extracellular] -> cocaine [cytosol]

2859. Transport of Cocaine, Endoplasmic Reticulum
   cocaine [cytosol] -> cocaine [endoplasmic reticulum]

2860. Transport of Cocaine, Endoplasmic Reticulum (reversible)
   cocaine [endoplasmic reticulum] -> cocaine [cytosol]

2861. Transport of Cocaine (reversible)
   cocaine [cytosol] -> cocaine [extracellular]

2862. Transport of Gd1B
   GD1b [cytosol] -> GD1b [lysosome]

2863. Transport of Gd1B  (reversible)
   GD1b [lysosome] -> GD1b [cytosol]

2864. acyl-CoA pool transport (Cytosol to Peroxisome)
   acyl-CoA pool [cytosol] -> acyl-CoA pool [peroxisome]

2865. acyl-CoA pool transport (Cytosol to Peroxisome) (reversible)
   acyl-CoA pool [peroxisome] -> acyl-CoA pool [cytosol]

2866. CDP-diacylglycerol-CL pool transport(Cytosol to Mitochondria)
   CDP-diacylglycerol-CL pool [cytosol] -> CDP-diacylglycerol-CL pool [mitochondria]

2867. CDP-diacylglycerol-CL pool transport(Cytosol to Mitochondria) (reversible)
   CDP-diacylglycerol-CL pool [mitochondria] -> CDP-diacylglycerol-CL pool [cytosol]

2868. phosphatidate-LD-PI pool transport(Cytosol to Mitochondria)
   phosphatidate-LD-PI pool [cytosol] -> phosphatidate-LD-PI pool [mitochondria]

2869. phosphatidate-LD-PI pool transport(Cytosol to Mitochondria) (reversible)
   phosphatidate-LD-PI pool [mitochondria] -> phosphatidate-LD-PI pool [cytosol]

2870. protein transport (Cytosol to Endoplasmic reticulum)
   [protein] [cytosol] -> [protein] [endoplasmic reticulum]

2871. protein transport (Cytosol to Endoplasmic reticulum) (reversible)
   [protein] [endoplasmic reticulum] -> [protein] [cytosol]

2872. HMR_7927
   10-formyl-THF [cytosol] -> 10-formyl-THF [lysosome]

2873. (reversible)
   10-formyl-THF [lysosome] -> 10-formyl-THF [cytosol]

2874. 10-Formyltetrahydrofolate Mitochondrial Transport via Diffusion
   10-formyl-THF [cytosol] -> 10-formyl-THF [mitochondria]

2875. 10-Formyltetrahydrofolate Mitochondrial Transport via Diffusion (reversible)
   10-formyl-THF [mitochondria] -> 10-formyl-THF [cytosol]

2876. HMR_4969
   nicotinamide [cytosol] -> nicotinamide [extracellular]

2877. (reversible)
   nicotinamide [extracellular] -> nicotinamide [cytosol]

2878. HMR_6781
   4-hydroxyphenylpyruvate [cytosol] + H+ [cytosol] -> 4-hydroxyphenylpyruvate [mitochondria] + H+ [mitochondria]

2879. (reversible)
   4-hydroxyphenylpyruvate [mitochondria] + H+ [mitochondria] -> 4-hydroxyphenylpyruvate [cytosol] + H+ [cytosol]

2880. (arm)
   activation-ppara -> pmet_HMR_0025  (nucleus)
   Genes: TRIB3 or HMGCS1 or G0S2 or SLC27A1 or GLIPR1 or RGL1 or TIAM2 or PLIN2 or TXNRD1

2881. (No1)
   pmet_HMR_0025 [nucleus] + 5.9647e-06 prot_Q96RU7 [extracellular] -> activation-ppara [cytosol]
   Genes: TRIB3

2882. (arm)
   activation-ppara -> pmet_HMR_0030  (cytosol)
   Genes: FAS or SREBF1 or SCD or PLTP or CBX1 or CPT1A or EHHADH or ACADM or SLC27A1 or FADS2 or PLIN2 or FADS1 or ACSL1 or CPT2 or ACOX1 or ABCA1 or PEX11A or SLC27A4 or ANGPTL4 or FASN or PNPLA2 or DGAT1 or ACACA

2883. (No1)
   pmet_HMR_0030 [cytosol] + 6.6138e-11 prot_P25445 [extracellular] -> activation-ppara [nucleus]
   Genes: FAS

2884. (No2)
   pmet_HMR_0030 [cytosol] + 6.6138e-11 prot_P36956 [extracellular] -> activation-ppara [nucleus]
   Genes: SREBF1

2885. (No3)
   0.00079365 prot_O00767 [extracellular] + pmet_HMR_0030 [cytosol] -> activation-ppara [nucleus]
   Genes: SCD

2886. (No4)
   pmet_HMR_0030 [cytosol] + 6.6138e-11 prot_P55058 [extracellular] -> activation-ppara [nucleus]
   Genes: PLTP

2887. (No5)
   pmet_HMR_0030 [cytosol] + 6.6138e-11 prot_P83916 [extracellular] -> activation-ppara [nucleus]
   Genes: CBX1

2888. (No6)
   0.0057438 prot_P50416 [extracellular] + pmet_HMR_0030 [cytosol] -> activation-ppara [nucleus]
   Genes: CPT1A

2889. (No7)
   1.5288e-07 prot_Q08426 [extracellular] + pmet_HMR_0030 [cytosol] -> activation-ppara [nucleus]
   Genes: EHHADH

2890. (No8)
   1.4468e-05 prot_P11310 [extracellular] + pmet_HMR_0030 [cytosol] -> activation-ppara [nucleus]
   Genes: ACADM

2891. (No9)
   4.6296e-05 prot_Q6PCB7 [extracellular] + pmet_HMR_0030 [cytosol] -> activation-ppara [nucleus]
   Genes: SLC27A1

2892. (No10)
   0.0073409 prot_O95864 [extracellular] + pmet_HMR_0030 [cytosol] -> activation-ppara [nucleus]
   Genes: FADS2

2893. (No11)
   6.6138e-11 prot_Q99541 [extracellular] + pmet_HMR_0030 [cytosol] -> activation-ppara [nucleus]
   Genes: PLIN2

2894. (No12)
   0.00079365 prot_O60427 [extracellular] + pmet_HMR_0030 [cytosol] -> activation-ppara [nucleus]
   Genes: FADS1

2895. (No13)
   0.00023148 prot_P33121 [extracellular] + pmet_HMR_0030 [cytosol] -> activation-ppara [nucleus]
   Genes: ACSL1

2896. (No14)
   0.0057438 prot_P23786 [extracellular] + pmet_HMR_0030 [cytosol] -> activation-ppara [nucleus]
   Genes: CPT2

2897. (No15)
   12.8601 prot_Q15067 [extracellular] + pmet_HMR_0030 [cytosol] -> activation-ppara [nucleus]
   Genes: ACOX1

2898. (No16)
   pmet_HMR_0030 [cytosol] + 6.6138e-11 prot_O95477 [extracellular] -> activation-ppara [nucleus]
   Genes: ABCA1

2899. (No17)
   pmet_HMR_0030 [cytosol] + 6.6138e-11 prot_O75192 [extracellular] -> activation-ppara [nucleus]
   Genes: PEX11A

2900. (No18)
   4.6296e-05 prot_Q6P1M0 [extracellular] + pmet_HMR_0030 [cytosol] -> activation-ppara [nucleus]
   Genes: SLC27A4

2901. (No19)
   pmet_HMR_0030 [cytosol] + 6.6138e-11 prot_Q9BY76 [extracellular] -> activation-ppara [nucleus]
   Genes: ANGPTL4

2902. (No20)
   6.6138e-11 prot_P49327 [extracellular] + pmet_HMR_0030 [cytosol] -> activation-ppara [nucleus]
   Genes: FASN

2903. (No21)
   3.1095e-08 prot_Q96AD5 [extracellular] + pmet_HMR_0030 [cytosol] -> activation-ppara [nucleus]
   Genes: PNPLA2

2904. (No22)
   0.031746 prot_O75907 [extracellular] + pmet_HMR_0030 [cytosol] -> activation-ppara [nucleus]
   Genes: DGAT1

2905. (No2)
   0.00018275 prot_Q01581 [extracellular] + pmet_HMR_0025 [nucleus] -> activation-ppara [cytosol]
   Genes: HMGCS1

2906. (No3)
   pmet_HMR_0025 [nucleus] + 5.9647e-06 prot_P27469 [extracellular] -> activation-ppara [cytosol]
   Genes: G0S2

2907. (No4)
   4.6296e-05 prot_Q6PCB7 [extracellular] + pmet_HMR_0025 [nucleus] -> activation-ppara [cytosol]
   Genes: SLC27A1

2908. (No5)
   pmet_HMR_0025 [nucleus] + 5.9647e-06 prot_P48060 [extracellular] -> activation-ppara [cytosol]
   Genes: GLIPR1

2909. (No6)
   pmet_HMR_0025 [nucleus] + 5.9647e-06 prot_Q9NZL6 [extracellular] -> activation-ppara [cytosol]
   Genes: RGL1

2910. (No7)
   pmet_HMR_0025 [nucleus] + 5.9647e-06 prot_Q8IVF5 [extracellular] -> activation-ppara [cytosol]
   Genes: TIAM2

2911. (No8)
   pmet_HMR_0025 [nucleus] + 5.9647e-06 prot_Q99541 [extracellular] -> activation-ppara [cytosol]
   Genes: PLIN2

2912. (No9)
   5.9647e-06 prot_Q16881 [extracellular] + pmet_HMR_0025 [nucleus] -> activation-ppara [cytosol]
   Genes: TXNRD1

2913. (No1)
   25(R)THCA-CoA [cytosol] + 0.00061492 prot_Q9UNU6 [extracellular] -> 25(R)THCA-CoA [mitochondria]
   Genes: CYP8B1

2914. (reversible) (No1)
   25(R)THCA-CoA [mitochondria] + 0.00061492 prot_Q9UNU6 [extracellular] -> 25(R)THCA-CoA [cytosol]
   Genes: CYP8B1

2915. (arm)
   valeric acid -> pmet_HMR_0164  (extracellular)
   Genes: SLC27A1 or SLC27A3 or FABP5 or SLC27A4

2916. (No1)
   4.6296e-05 prot_Q6PCB7 [extracellular] + pmet_HMR_0164 [extracellular] -> valeric acid [cytosol]
   Genes: SLC27A1

2917. (reversible) (arm)
   valeric acid -> pmet_HMR_0164_REV  (cytosol)
   Genes: SLC27A1 or SLC27A3 or FABP5 or SLC27A4

2918. (reversible) (No1)
   4.6296e-05 prot_Q6PCB7 [extracellular] + pmet_HMR_0164_REV [cytosol] -> valeric acid [extracellular]
   Genes: SLC27A1

2919. (reversible) (No2)
   4.6296e-05 prot_Q5K4L6 [extracellular] + pmet_HMR_0164_REV [cytosol] -> valeric acid [extracellular]
   Genes: SLC27A3

2920. (reversible) (No3)
   4.6296e-05 prot_Q01469 [extracellular] + pmet_HMR_0164_REV [cytosol] -> valeric acid [extracellular]
   Genes: FABP5

2921. (reversible) (No4)
   4.6296e-05 prot_Q6P1M0 [extracellular] + pmet_HMR_0164_REV [cytosol] -> valeric acid [extracellular]
   Genes: SLC27A4

2922. (No2)
   4.6296e-05 prot_Q5K4L6 [extracellular] + pmet_HMR_0164 [extracellular] -> valeric acid [cytosol]
   Genes: SLC27A3

2923. (No3)
   4.6296e-05 prot_Q01469 [extracellular] + pmet_HMR_0164 [extracellular] -> valeric acid [cytosol]
   Genes: FABP5

2924. (No4)
   4.6296e-05 prot_Q6P1M0 [extracellular] + pmet_HMR_0164 [extracellular] -> valeric acid [cytosol]
   Genes: SLC27A4

2925. (arm)
   hexanoic acid -> pmet_HMR_0167  (extracellular)
   Genes: SLC27A1 or SLC27A3 or FABP5 or SLC27A4

2926. (No1)
   4.6296e-05 prot_Q6PCB7 [extracellular] + pmet_HMR_0167 [extracellular] -> hexanoic acid [cytosol]
   Genes: SLC27A1

2927. (reversible) (arm)
   hexanoic acid -> pmet_HMR_0167_REV  (cytosol)
   Genes: SLC27A1 or SLC27A3 or FABP5 or SLC27A4

2928. (reversible) (No1)
   4.6296e-05 prot_Q6PCB7 [extracellular] + pmet_HMR_0167_REV [cytosol] -> hexanoic acid [extracellular]
   Genes: SLC27A1

2929. (reversible) (No2)
   4.6296e-05 prot_Q5K4L6 [extracellular] + pmet_HMR_0167_REV [cytosol] -> hexanoic acid [extracellular]
   Genes: SLC27A3

2930. (reversible) (No3)
   4.6296e-05 prot_Q01469 [extracellular] + pmet_HMR_0167_REV [cytosol] -> hexanoic acid [extracellular]
   Genes: FABP5

2931. (reversible) (No4)
   4.6296e-05 prot_Q6P1M0 [extracellular] + pmet_HMR_0167_REV [cytosol] -> hexanoic acid [extracellular]
   Genes: SLC27A4

2932. (No2)
   4.6296e-05 prot_Q5K4L6 [extracellular] + pmet_HMR_0167 [extracellular] -> hexanoic acid [cytosol]
   Genes: SLC27A3

2933. (No3)
   4.6296e-05 prot_Q01469 [extracellular] + pmet_HMR_0167 [extracellular] -> hexanoic acid [cytosol]
   Genes: FABP5

2934. (No4)
   4.6296e-05 prot_Q6P1M0 [extracellular] + pmet_HMR_0167 [extracellular] -> hexanoic acid [cytosol]
   Genes: SLC27A4

2935. (arm)
   heptylic acid -> pmet_HMR_0170  (extracellular)
   Genes: SLC27A1 or SLC27A3 or FABP5 or SLC27A4

2936. (No1)
   4.6296e-05 prot_Q6PCB7 [extracellular] + pmet_HMR_0170 [extracellular] -> heptylic acid [cytosol]
   Genes: SLC27A1

2937. (reversible) (arm)
   heptylic acid -> pmet_HMR_0170_REV  (cytosol)
   Genes: SLC27A1 or SLC27A3 or FABP5 or SLC27A4

2938. (reversible) (No1)
   4.6296e-05 prot_Q6PCB7 [extracellular] + pmet_HMR_0170_REV [cytosol] -> heptylic acid [extracellular]
   Genes: SLC27A1

2939. (reversible) (No2)
   4.6296e-05 prot_Q5K4L6 [extracellular] + pmet_HMR_0170_REV [cytosol] -> heptylic acid [extracellular]
   Genes: SLC27A3

2940. (reversible) (No3)
   4.6296e-05 prot_Q01469 [extracellular] + pmet_HMR_0170_REV [cytosol] -> heptylic acid [extracellular]
   Genes: FABP5

2941. (reversible) (No4)
   4.6296e-05 prot_Q6P1M0 [extracellular] + pmet_HMR_0170_REV [cytosol] -> heptylic acid [extracellular]
   Genes: SLC27A4

2942. (No2)
   4.6296e-05 prot_Q5K4L6 [extracellular] + pmet_HMR_0170 [extracellular] -> heptylic acid [cytosol]
   Genes: SLC27A3

2943. (No3)
   4.6296e-05 prot_Q01469 [extracellular] + pmet_HMR_0170 [extracellular] -> heptylic acid [cytosol]
   Genes: FABP5

2944. (No4)
   4.6296e-05 prot_Q6P1M0 [extracellular] + pmet_HMR_0170 [extracellular] -> heptylic acid [cytosol]
   Genes: SLC27A4

2945. (arm)
   octanoic acid -> pmet_HMR_0173  (extracellular)
   Genes: SLC27A1 or SLC27A3 or FABP5 or SLC27A4

2946. (No1)
   4.6296e-05 prot_Q6PCB7 [extracellular] + pmet_HMR_0173 [extracellular] -> octanoic acid [cytosol]
   Genes: SLC27A1

2947. (reversible) (arm)
   octanoic acid -> pmet_HMR_0173_REV  (cytosol)
   Genes: SLC27A1 or SLC27A3 or FABP5 or SLC27A4

2948. (reversible) (No1)
   4.6296e-05 prot_Q6PCB7 [extracellular] + pmet_HMR_0173_REV [cytosol] -> octanoic acid [extracellular]
   Genes: SLC27A1

2949. (reversible) (No2)
   4.6296e-05 prot_Q5K4L6 [extracellular] + pmet_HMR_0173_REV [cytosol] -> octanoic acid [extracellular]
   Genes: SLC27A3

2950. (reversible) (No3)
   4.6296e-05 prot_Q01469 [extracellular] + pmet_HMR_0173_REV [cytosol] -> octanoic acid [extracellular]
   Genes: FABP5

2951. (reversible) (No4)
   4.6296e-05 prot_Q6P1M0 [extracellular] + pmet_HMR_0173_REV [cytosol] -> octanoic acid [extracellular]
   Genes: SLC27A4

2952. (No2)
   4.6296e-05 prot_Q5K4L6 [extracellular] + pmet_HMR_0173 [extracellular] -> octanoic acid [cytosol]
   Genes: SLC27A3

2953. (No3)
   4.6296e-05 prot_Q01469 [extracellular] + pmet_HMR_0173 [extracellular] -> octanoic acid [cytosol]
   Genes: FABP5

2954. (No4)
   4.6296e-05 prot_Q6P1M0 [extracellular] + pmet_HMR_0173 [extracellular] -> octanoic acid [cytosol]
   Genes: SLC27A4

2955. (arm)
   nonanoic acid -> pmet_HMR_0176  (extracellular)
   Genes: SLC27A1 or SLC27A3 or FABP5 or SLC27A4

2956. (No1)
   4.6296e-05 prot_Q6PCB7 [extracellular] + pmet_HMR_0176 [extracellular] -> nonanoic acid [cytosol]
   Genes: SLC27A1

2957. (reversible) (arm)
   nonanoic acid -> pmet_HMR_0176_REV  (cytosol)
   Genes: SLC27A1 or SLC27A3 or FABP5 or SLC27A4

2958. (reversible) (No1)
   4.6296e-05 prot_Q6PCB7 [extracellular] + pmet_HMR_0176_REV [cytosol] -> nonanoic acid [extracellular]
   Genes: SLC27A1

2959. (reversible) (No2)
   4.6296e-05 prot_Q5K4L6 [extracellular] + pmet_HMR_0176_REV [cytosol] -> nonanoic acid [extracellular]
   Genes: SLC27A3

2960. (reversible) (No3)
   4.6296e-05 prot_Q01469 [extracellular] + pmet_HMR_0176_REV [cytosol] -> nonanoic acid [extracellular]
   Genes: FABP5

2961. (reversible) (No4)
   4.6296e-05 prot_Q6P1M0 [extracellular] + pmet_HMR_0176_REV [cytosol] -> nonanoic acid [extracellular]
   Genes: SLC27A4

2962. (No2)
   4.6296e-05 prot_Q5K4L6 [extracellular] + pmet_HMR_0176 [extracellular] -> nonanoic acid [cytosol]
   Genes: SLC27A3

2963. (No3)
   4.6296e-05 prot_Q01469 [extracellular] + pmet_HMR_0176 [extracellular] -> nonanoic acid [cytosol]
   Genes: FABP5

2964. (No4)
   4.6296e-05 prot_Q6P1M0 [extracellular] + pmet_HMR_0176 [extracellular] -> nonanoic acid [cytosol]
   Genes: SLC27A4

2965. (arm)
   undecylic acid -> pmet_HMR_0183  (extracellular)
   Genes: SLC27A1 or SLC27A3 or FABP5 or SLC27A4

2966. (No1)
   4.6296e-05 prot_Q6PCB7 [extracellular] + pmet_HMR_0183 [extracellular] -> undecylic acid [cytosol]
   Genes: SLC27A1

2967. (reversible) (arm)
   undecylic acid -> pmet_HMR_0183_REV  (cytosol)
   Genes: SLC27A1 or SLC27A3 or FABP5 or SLC27A4

2968. (reversible) (No1)
   4.6296e-05 prot_Q6PCB7 [extracellular] + pmet_HMR_0183_REV [cytosol] -> undecylic acid [extracellular]
   Genes: SLC27A1

2969. (reversible) (No2)
   4.6296e-05 prot_Q5K4L6 [extracellular] + pmet_HMR_0183_REV [cytosol] -> undecylic acid [extracellular]
   Genes: SLC27A3

2970. (reversible) (No3)
   4.6296e-05 prot_Q01469 [extracellular] + pmet_HMR_0183_REV [cytosol] -> undecylic acid [extracellular]
   Genes: FABP5

2971. (reversible) (No4)
   4.6296e-05 prot_Q6P1M0 [extracellular] + pmet_HMR_0183_REV [cytosol] -> undecylic acid [extracellular]
   Genes: SLC27A4

2972. (No2)
   4.6296e-05 prot_Q5K4L6 [extracellular] + pmet_HMR_0183 [extracellular] -> undecylic acid [cytosol]
   Genes: SLC27A3

2973. (No3)
   4.6296e-05 prot_Q01469 [extracellular] + pmet_HMR_0183 [extracellular] -> undecylic acid [cytosol]
   Genes: FABP5

2974. (No4)
   4.6296e-05 prot_Q6P1M0 [extracellular] + pmet_HMR_0183 [extracellular] -> undecylic acid [cytosol]
   Genes: SLC27A4

2975. (No1)
   DNA [cytosol] + 1.2513e-05 prot_P52948 [extracellular] + 1.2513e-05 prot_P57740 [extracellular] + 1.2513e-05 prot_Q12769 [extracellular] + 1.2513e-05 prot_Q8NFH3 [extracellular] + 1.2513e-05 prot_Q8NFH4 [extracellular] + 1.2513e-05 prot_Q8WUM0 [extracellular] + 1.2513e-05 prot_Q9BW27 [extracellular] + 1.2513e-05 prot_Q9UKX7 [extracellular] + 1.2513e-05 prot_Q5SRE5 [extracellular] + 1.2513e-05 prot_Q8N1F7 [extracellular] + 1.2513e-05 prot_Q99567 [extracellular] + 1.2513e-05 prot_O75694 [extracellular] + 1.2513e-05 prot_P49790 [extracellular] + 1.2513e-05 prot_P35658 [extracellular] + 1.2513e-05 prot_Q8TEM1 [extracellular] + 1.2513e-05 prot_O15504 [extracellular] + 1.2513e-05 prot_Q7Z3B4 [extracellular] + 1.2513e-05 prot_Q9BVL2 [extracellular] + 1.2513e-05 prot_P49792 [extracellular] + 1.2513e-05 prot_Q92621 [extracellular] + 1.2513e-05 prot_Q8NFH5 [extracellular] + 1.2513e-05 prot_P37198 [extracellular] + 1.2513e-05 prot_P12270 [extracellular] + 1.2513e-05 prot_P55735 [extracellular] + 1.2513e-05 prot_P78406 [extracellular] + 1.2513e-05 prot_Q53GS7 [extracellular] + 1.2513e-05 prot_Q8WYP5 [extracellular] + 1.2513e-05 prot_Q96EE3 [extracellular] + 1.2513e-05 prot_Q96HA1 [extracellular] + 1.2513e-05 prot_Q9BTX1 [extracellular] + 1.2513e-05 prot_Q9NRG9 [extracellular] + 1.2513e-05 prot_Q9UMR2 [extracellular] -> DNA [nucleus]
   Genes: NUP160 and TPR and NDC1 and NUP133 and NUP37 and SEH1L and NUP50 and AAAS and NUP188 and RAE1 and NUP93 and NUP88 and NUP98 and NUP107 and NUP155 and GLE1 and NUP43 and NUP153 and NUP85 and NUP214 and NUP210 and NUP42 and NUP54 and NUP58 and RANBP2 and AHCTF1 and NUP205 and SEC13 and DDX19B and NUP35 and POM121 and NUP62

2976. (reversible) (No1)
   DNA [nucleus] + 1.2513e-05 prot_P52948 [extracellular] + 1.2513e-05 prot_P57740 [extracellular] + 1.2513e-05 prot_Q12769 [extracellular] + 1.2513e-05 prot_Q8NFH3 [extracellular] + 1.2513e-05 prot_Q8NFH4 [extracellular] + 1.2513e-05 prot_Q8WUM0 [extracellular] + 1.2513e-05 prot_Q9BW27 [extracellular] + 1.2513e-05 prot_Q9UKX7 [extracellular] + 1.2513e-05 prot_Q5SRE5 [extracellular] + 1.2513e-05 prot_Q8N1F7 [extracellular] + 1.2513e-05 prot_Q99567 [extracellular] + 1.2513e-05 prot_O75694 [extracellular] + 1.2513e-05 prot_P49790 [extracellular] + 1.2513e-05 prot_P35658 [extracellular] + 1.2513e-05 prot_Q8TEM1 [extracellular] + 1.2513e-05 prot_O15504 [extracellular] + 1.2513e-05 prot_Q7Z3B4 [extracellular] + 1.2513e-05 prot_Q9BVL2 [extracellular] + 1.2513e-05 prot_P49792 [extracellular] + 1.2513e-05 prot_Q92621 [extracellular] + 1.2513e-05 prot_Q8NFH5 [extracellular] + 1.2513e-05 prot_P37198 [extracellular] + 1.2513e-05 prot_P12270 [extracellular] + 1.2513e-05 prot_P55735 [extracellular] + 1.2513e-05 prot_P78406 [extracellular] + 1.2513e-05 prot_Q53GS7 [extracellular] + 1.2513e-05 prot_Q8WYP5 [extracellular] + 1.2513e-05 prot_Q96EE3 [extracellular] + 1.2513e-05 prot_Q96HA1 [extracellular] + 1.2513e-05 prot_Q9BTX1 [extracellular] + 1.2513e-05 prot_Q9NRG9 [extracellular] + 1.2513e-05 prot_Q9UMR2 [extracellular] -> DNA [cytosol]
   Genes: NUP160 and TPR and NDC1 and NUP133 and NUP37 and SEH1L and NUP50 and AAAS and NUP188 and RAE1 and NUP93 and NUP88 and NUP98 and NUP107 and NUP155 and GLE1 and NUP43 and NUP153 and NUP85 and NUP214 and NUP210 and NUP42 and NUP54 and NUP58 and RANBP2 and AHCTF1 and NUP205 and SEC13 and DDX19B and NUP35 and POM121 and NUP62

2977. (arm)
   ceramide pool -> pmet_HMR_0730  (cytosol)
   Genes: VAPA or CERT1 or VAPB or CSNK1G2 or PPM1L

2978. (No1)
   pmet_HMR_0730 [cytosol] + 1.634e-06 prot_Q9P0L0 [extracellular] -> ceramide pool [endoplasmic reticulum]
   Genes: VAPA

2979. (reversible) (arm)
   ceramide pool -> pmet_HMR_0730_REV  (endoplasmic reticulum)
   Genes: VAPA or CERT1 or VAPB or CSNK1G2 or PPM1L

2980. (reversible) (No1)
   1.634e-06 prot_Q9P0L0 [extracellular] + pmet_HMR_0730_REV [endoplasmic reticulum] -> ceramide pool [cytosol]
   Genes: VAPA

2981. (reversible) (No2)
   1.634e-06 prot_Q9Y5P4 [extracellular] + pmet_HMR_0730_REV [endoplasmic reticulum] -> ceramide pool [cytosol]
   Genes: CERT1

2982. (reversible) (No3)
   1.634e-06 prot_O95292 [extracellular] + pmet_HMR_0730_REV [endoplasmic reticulum] -> ceramide pool [cytosol]
   Genes: VAPB

2983. (reversible) (No4)
   0.0003268 prot_P78368 [extracellular] + pmet_HMR_0730_REV [endoplasmic reticulum] -> ceramide pool [cytosol]
   Genes: CSNK1G2

2984. (reversible) (No5)
   1.634e-06 prot_Q5SGD2 [extracellular] + pmet_HMR_0730_REV [endoplasmic reticulum] -> ceramide pool [cytosol]
   Genes: PPM1L

2985. (No2)
   1.634e-06 prot_Q9Y5P4 [extracellular] + pmet_HMR_0730 [cytosol] -> ceramide pool [endoplasmic reticulum]
   Genes: CERT1

2986. (No3)
   pmet_HMR_0730 [cytosol] + 1.634e-06 prot_O95292 [extracellular] -> ceramide pool [endoplasmic reticulum]
   Genes: VAPB

2987. (No4)
   0.0003268 prot_P78368 [extracellular] + pmet_HMR_0730 [cytosol] -> ceramide pool [endoplasmic reticulum]
   Genes: CSNK1G2

2988. (No5)
   pmet_HMR_0730 [cytosol] + 1.634e-06 prot_Q5SGD2 [extracellular] -> ceramide pool [endoplasmic reticulum]
   Genes: PPM1L